Organism: Rattus norvegicus
Category: Metabolic

Steps:
1. NADH + Dihydroxyacetone phosphate + Hydrogen Ion => NAD + Glycerol 3-phosphate; catalyst: Glycerol-3-phosphate dehydrogenase [NAD(+)], cytoplasmic (Gpd1l)
2. Heneicosanoyl-CoA + Glycerol 3-phosphate => Coenzyme A + LPA(21:0/0:0); catalyst: Glycerol-3-phosphate acyltransferase 2, mitochondrial (Gpat2)
3. Transport: LPA(21:0/0:0) [Mitochondrial Outer Membrane] => LPA(21:0/0:0) [Endoplasmic Reticulum Membrane]
4. LPA(21:0/0:0) + Palmityl-CoA => Coenzyme A + PA(21:0/16:0); catalyst: 1-acylglycerol-3-phosphate O-acyltransferase 1
5. Water + PA(21:0/16:0) => DG(21:0/16:0/0:0) + Phosphate; catalyst: Lipin 2
6. Isotetracosanoyl-CoA + DG(21:0/16:0/0:0) => Coenzyme A + TG(21:0/16:0/i-24:0); catalyst: Diacylglycerol O-acyltransferase (Dgat1)

Linked pathways:
Glycolysis via Dihydroxyacetone phosphate

Proteins:
Glycerol-3-phosphate dehydrogenase [NAD(+)] (Gpd1l, D3ZAP9); Glycerol-3-phosphate acyltransferase 2, mitochondrial (Gpat2, D3ZI76); 1-acylglycerol-3-phosphate O-acyltransferase 1; Lipin 2; Diacylglycerol O-acyltransferase 1 (Dgat1, Q9ERM3)

Metabolites:
Coenzyme A; DG(21:0/16:0/0:0); Dihydroxyacetone phosphate; Glycerol 3-phosphate; Heneicosanoyl-CoA; Hydrogen Ion; Isotetracosanoyl-CoA; LPA(21:0/0:0); NAD; NADH; PA(21:0/16:0); Palmityl-CoA; Phosphate; TG(21:0/16:0/i-24:0); Water

Summary:
A triglyceride (TG, triacylglycerol, TAG, or triacylglyceride) is an ester derived from glycerol and three fatty acids. Triglycerides are the main constituents of body fat in humans and other animals, as well as vegetable fat. They are also present in the blood to enable the bidirectional transference of adipose fat and blood glucose from the liver, and are a major component of human skin oils (Wikipedia). De novo biosynthesis of triglycerides is also known as the phosphatidic acid pathway, and it is mainly associated with the liver and adipose tissue. All membrane-localized enzymes are coloured dark green in the image. First, dihydroxyacetone phosphate (or glycerone phosphate) from glycolysis is used by the cytosolic enzyme glycerol-3-phosphate dehydrogenase [NAD(+)] to synthesize sn-glycerol 3-phosphate. Second, the mitochondrial outer membrane enzyme glycerol-3-phosphate acyltransferase esterifies an acyl-group to the sn-1 position of sn-glycerol 3-phosphate to form 1-acyl-sn-glycerol 3-phosphate (lysophosphatidic acid or LPA). The next three steps are localized to the endoplasmic reticulum membrane. The enzyme 1-acyl-sn-glycerol-3-phosphate acyltransferase converts LPA into phosphatidic acid (1,2-diacyl-sn-glycerol 3-phosphate) by esterifying an acyl-group to the sn-2 position of the glycerol backbone. Next, magnesium-dependent phosphatidate phosphatase catalyzes the conversion of phosphatidic acid into diacylglycerol. Last, the enzyme diacylglycerol O-acyltransferase synthesizes triacylglycerol from diacylglycerol and a fatty acyl-CoA.

Pathway: De Novo Triacylglycerol Biosynthesis TG(21:0/16:0/i-24:0) (SMP0105814, PW106855)